Murein Biosynthesis in an organism or community that the file does not name
Subsystem of NL_bin_2_pep (JianfengLiu1/Biohydrogen_GEMs_iMeta), a genome-scale metabolic model of an organism or community that the file does not name. It holds 15 reactions and 9 genes.
The model file names no subsystems; reactions are grouped by the subsystem or pathway that their identifiers have in BiGG, VMH, KEGG or MetaCyc, so a group may be only a fragment of its pathway.

- 2 Undecaprenyl-diphospho-N-acetylmuramoyl-(N-acetylglucosamine)-L-ala-D-glu-meso-2,6-diaminopimeloyl-D-ala-D-ala [cytosol] → 2 H+ [cytosol] + Two linked disacharide pentapeptide murein units (uncrosslinked, middle of chain) [periplasm] + 2 Undecaprenyl diphosphate [cytosol]. Murein polymerizing transglycosylase, encoded by NL_bin_2_GM000440 or NL_bin_2_GM001324 or NL_bin_2_GM001786 or (NL_bin_2_GM001324 and NL_bin_2_GM002190) or (NL_bin_2_GM000440 and NL_bin_2_GM001324 and NL_bin_2_GM002190) or (NL_bin_2_GM001059 and NL_bin_2_GM001324 and NL_bin_2_GM002190).
- Two linked disacharide pentapeptide murein units (uncrosslinked, middle of chain) → D-Alanine + Two disacharide linked murein units, pentapeptide crosslinked tetrapeptide (A2pm->D-ala) (middle of chain) in the periplasm. Murein crosslinking transpeptidase 1A:(A2pm->D-ala) (periplasm), encoded by NL_bin_2_GM000440 or NL_bin_2_GM000993.
- H2O + Two disacharide linked murein units, pentapeptide crosslinked tetrapeptide (A2pm->D-ala) (middle of chain) → D-Alanine + Two disacharide linked murein units, tetrapeptide corsslinked tetrapeptide (A2pm->D-ala) (middle of chain) in the periplasm. Murein D,D-carboxypeptidase (murein5px4p) (periplasm) (EC 3.4.16.4), encoded by NL_bin_2_GM000945.
- H2O + Two disacharide linked murein units, pentapeptide crosslinked tetrapeptide (A2pm->D-ala) (middle of chain) → D-Alanyl-D-alanine + Two disacharide linked murein units, tripeptide crosslinked tetrapeptide (A2pm->D-ala) (middle of chain) in the periplasm. Murein L,D-carboxypeptidase (murein5px4p) (periplasm) (EC 3.4.17.13), encoded by NL_bin_2_GM000597 or NL_bin_2_GM001370.
- Two linked disacharide pentapeptide murein units (uncrosslinked, middle of chain) → D-Alanyl-D-alanine + Two disacharide linked murein units, pentapeptide corsslinked tripeptide (A2pm->A2pm) (middle of chain) in the periplasm. Murein crosslinking transpeptidase 1B:(A2pm->A2pm) (periplasm), encoded by NL_bin_2_GM000440 or NL_bin_2_GM000993 or NL_bin_2_GM001370.
- H2O + Two disacharide linked murein units, pentapeptide corsslinked tripeptide (A2pm->A2pm) (middle of chain) → D-Alanyl-D-alanine + Two disacharide linked murein units, tripeptide crosslinked tripeptide (A2pm->A2pm) (middle of chain) in the periplasm. Murein L,D-carboxypeptidase (murein5px3p) (periplasm) (EC 3.4.17.13), encoded by NL_bin_2_GM000597 or NL_bin_2_GM001370.
- H2O + Two linked disacharide pentapeptide murein units (uncrosslinked, middle of chain) → D-Alanine + Two linked disacharide pentapeptide and tetrapeptide murein units (uncrosslinked, middle of chain) in the periplasm. Murein D,D-carboxypeptidase (murein5p5p) (periplasm) (EC 3.4.16.4), encoded by NL_bin_2_GM000945.
- H2O + Two linked disacharide pentapeptide and tetrapeptide murein units (uncrosslinked, middle of chain) → D-Alanine + Two linked disacharide tetrapeptide murein units (uncrosslinked, middle of chain) in the periplasm. Murein D,D-carboxypeptidase (murein5p4p) (periplasm) (EC 3.4.16.4), encoded by NL_bin_2_GM000945.
- H2O + Two linked disacharide tetrapeptide murein units (uncrosslinked, middle of chain) → D-Alanine + Two linked disacharide tetrapeptide and tripeptide murein units (uncrosslinked, middle of chain) in the periplasm. Murein L,D-carboxypeptidase (murein4p4p) (periplasm) (EC 3.4.17.13), encoded by NL_bin_2_GM000597 or NL_bin_2_GM001370.
- H2O + Two linked disacharide tetrapeptide and tripeptide murein units (uncrosslinked, middle of chain) → D-Alanine + Two linked disacharide tripeptide murein units (uncrosslinked, middle of chain) in the periplasm. Murein L,D-carboxypeptidase (murein4p3p) (periplasm) (EC 3.4.17.13), encoded by NL_bin_2_GM000597 or NL_bin_2_GM001370.
- H2O + Two linked disacharide pentapeptide murein units (uncrosslinked, middle of chain) → D-Alanyl-D-alanine + Two linked disacharide pentapeptide and tripeptide murein units (uncrosslinked, middle of chain) in the periplasm. Murein L,D-carboxypeptidase (murein5p5p) (periplasm) (EC 3.4.17.13), encoded by NL_bin_2_GM000597 or NL_bin_2_GM001370.
- H2O + Two linked disacharide pentapeptide and tripeptide murein units (uncrosslinked, middle of chain) → D-Alanine + Two linked disacharide tetrapeptide and tripeptide murein units (uncrosslinked, middle of chain) in the periplasm. Murein D,D-carboxypeptidase (murein5p3p) (periplasm) (EC 3.4.16.4), encoded by NL_bin_2_GM000945.
- Two linked disacharide pentapeptide murein units (uncrosslinked, middle of chain) [periplasm] + Undecaprenyl-diphospho-N-acetylmuramoyl-(N-acetylglucosamine)-L-ala-D-glu-meso-2,6-diaminopimeloyl-D-ala-D-ala [cytosol] → H+ [cytosol] + Three linked disacharide pentapeptide murein units (uncrosslinked, middle of chain) [periplasm] + Undecaprenyl diphosphate [cytosol]. Murein polymerizing transglycosylase 2 (three linked units), encoded by NL_bin_2_GM000440 or NL_bin_2_GM001324 or (NL_bin_2_GM001324 and NL_bin_2_GM002190) or (NL_bin_2_GM000440 and NL_bin_2_GM001324 and NL_bin_2_GM002190) or (NL_bin_2_GM001059 and NL_bin_2_GM001324 and NL_bin_2_GM002190).
- Three linked disacharide pentapeptide murein units (uncrosslinked, middle of chain) → 2 D-Alanine + Three disacharide linked murein units (pentapeptide crosslinked tetrapeptide (A2pm->D-ala) tetrapeptide corsslinked tetrapeptide (A2pm->D-ala)) (middle of chain) in the periplasm. Murein crosslinking transpeptidase 1A:(A2pm->D-ala) (periplasm), encoded by NL_bin_2_GM000440 or NL_bin_2_GM000993.
- H2O + Three disacharide linked murein units (pentapeptide crosslinked tetrapeptide (A2pm->D-ala) tetrapeptide corsslinked tetrapeptide (A2pm->D-ala)) (middle of chain) → D-Alanine + Three disacharide linked murein units (tetrapeptide crosslinked tetrapeptide (A2pm->D-ala) & tetrapeptide corsslinked tetrapeptide (A2pm->D-ala)) (middle of chain) in the periplasm. Murein D,D-carboxypeptidase (murein5px4px4p) (periplasm) (EC 3.4.16.4), encoded by NL_bin_2_GM000945.

Genes: NL_bin_2_GM000440, NL_bin_2_GM000993, NL_bin_2_GM001370, NL_bin_2_GM000945, NL_bin_2_GM000597, NL_bin_2_GM001324, NL_bin_2_GM001786, NL_bin_2_GM002190, NL_bin_2_GM001059